334413.6 (emmamglass/PATHGENN): Sphingolipid metabolism
Organism: Finegoldia magna ATCC 29328
3 reactions and 3 genes.
The model file names no subsystems; reactions are grouped by the subsystem or pathway that their identifiers have in BiGG, VMH, KEGG or MetaCyc, so a group may be only a fragment of its pathway.
Identifiers like vir:X953_15095 are KEGG genes, often of other species, which seem to stand in for this genome's matching genes.

- Sulfatide + H2O <-> Cerebroside + Sulfate + H+ in the cytosol. Sulfatide sulfohydrolase (EC 3.1.6.1, 3.1.6.8), encoded by vir:X953_15095.
- 5-acetamido-3,5-dideoxy-D-glycero-beta-D-galacto-non-2-ulopyranosonate + Cerebroside <-> GM4 + H2O in the cytosol. Acylneuraminyl hydrolase (EC 3.2.1.18), encoded by tpyo:X956_00875.
- LacCer + H2O <-> alpha-D-Galactose + Glucocerebroside in the cytosol. R06099 (EC 3.2.1.23), encoded by sgw:D7D53_05520.

Genes: vir:X953_15095, tpyo:X956_00875, sgw:D7D53_05520